487.3172 (emmamglass/ProbioticsAndWomensHealth): Vitamin B6 metabolism
Organism: Neisseria meningitidis
9 reactions and 7 genes.
The model file names no subsystems; reactions are grouped by the subsystem or pathway that their identifiers have in BiGG, VMH, KEGG or MetaCyc, so a group may be only a fragment of its pathway.
Gene identifiers with a prefix, such as nmh:NMBH4476_0193, appear to be sequence matches in KEGG and can belong to other species.

1. NAD-dependent threonine 4-phosphate dehydrogenase (rxn03951_c), EC 1.1.1.262
   4-(Phosphonooxy)-threonine + NAD <-> 2-Amino-3-oxo-4-phosphonooxybutyrate + NADH + H+  (cytosol)
   Genes: nmh:NMBH4476_0193

2. rxn05116 (rxn05116_c)
   H+ + 2-Amino-3-oxo-4-phosphonooxybutyrate -> 3-Amino-2-oxopropyl phosphate + CO2  (cytosol)
   Genes: nmh:NMBH4476_0193

3. pyridoxine 5'-phosphate synthase (rxn04070_c), EC 2.6.99.2
   3-Amino-2-oxopropyl phosphate + 1-deoxy-D-xylulose5-phosphate -> 2 H2O + Phosphate + H+ + Pyridoxine phosphate  (cytosol)
   Genes: ctt:CtCNB1_0984 or nma:NMA2037

4. 1.4.3.5 (Plastidal) (rxn38693_c)
   Pyridoxine phosphate + O2 -> Pyridoxal phosphate + H2O2  (cytosol)
   Genes: nmp:NMBB_1506 or mass:CR152_11255

5. O-Phospho-4-hydroxy-L-threonine phospho-lyase (adding water) (rxn03446_c), EC 4.2.3.1
   H2O + 4-(Phosphonooxy)-threonine -> 4-Hydroxy-L-threonine + Phosphate  (cytosol)
   Genes: nms:NMBM01240355_1182

6. 1.4.3.5 (Plastidal) (rxn31960_c)
   Pyridoxamine phosphate + H2O + O2 -> NH3 + Pyridoxal phosphate + H2O2  (cytosol)
   Genes: nmp:NMBB_1506 or mass:CR152_11255

7. Pyridoxine:oxygen oxidoreductase (deaminating) (rxn01252_c), EC 1.1.3.12, 1.4.3.5
   Pyridoxol + O2 -> Pyridoxal + H2O2  (cytosol)
   Genes: nmp:NMBB_1506 or mass:CR152_11255

8. Pyridoxamine:oxygen oxidoreductase (deaminating) (rxn01251_c), EC 1.4.3.5
   PM + H2O + O2 -> NH3 + H2O2 + Pyridoxal  (cytosol)
   Genes: nmp:NMBB_1506 or mass:CR152_11255

9. O-Phospho-4-hydroxy-L-threonine:2-oxoglutarate aminotransferase (rxn03445_c), EC 2.6.1.52
   4-(Phosphonooxy)-threonine + 2-Oxoglutarate <-> 2-Oxo-3-hydroxy-4-phosphobutanoate + L-Glutamate  (cytosol)
   Genes: nma:NMA1894